# Cardiolipin Biosynthesis CL(18:2(9Z,12Z)/22:5(7Z,10Z,13Z,16Z,19Z)/22:5(4Z,7Z,10Z,13Z,16Z)/20:2(11Z,14Z)) (SMP0218807)

Organism: Homo sapiens
Category: Metabolite Pathway / Metabolic

## Description
Cardiolipin (CL) is an important component of the inner mitochondrial membrane where it constitutes about 20% of the total lipid composition. It is essential for the optimal function of numerous enzymes that are involved in mitochondrial energy metabolism (Wikipedia). Cardiolipin biosynthesis occurs mainly in the mitochondria, but there also exists an alternative synthesis route for CDP-diacylglycerol that takes place in the endoplasmic reticulum. This second route may supplement this pathway. All membrane-localized enzymes are coloured dark green in the image. First, dihydroxyacetone phosphate (or glycerone phosphate) from glycolysis is used by the cytosolic enzyme glycerol-3-phosphate dehydrogenase [NAD(+)] to synthesize sn-glycerol 3-phosphate. Second, the mitochondrial outer membrane enzyme glycerol-3-phosphate acyltransferase esterifies an acyl-group to the sn-1 position of sn-glycerol 3-phosphate to form 1-acyl-sn-glycerol 3-phosphate (lysophosphatidic acid or LPA). Third, the enzyme 1-acyl-sn-glycerol-3-phosphate acyltransferase converts LPA into phosphatidic acid (PA or 1,2-diacyl-sn-glycerol 3-phosphate) by esterifying an acyl-group to the sn-2 position of the glycerol backbone. PA is then transferred to the inner mitochondrial membrane to continue cardiolipin synthesis. Fourth, magnesium-dependent phosphatidate cytidylyltransferase catalyzes the conversion of PA into CDP-diacylglycerol. Fifth, CDP-diacylglycerol--glycerol-3-phosphate 3-phosphatidyltransferase synthesizes phosphatidylglycerophosphate (PGP). Sixth, phosphatidylglycerophosphatase and protein-tyrosine phosphatase dephosphorylates PGP to form phosphatidylglycerol (PG). Last, cardiolipin synthase catalyzes the synthesis of cardiolipin by transferring a phosphatidyl group from a second CDP-diacylglycerol to PG. It requires a divalent metal cation cofactor.